333849.47 (emmamglass/PATHGENN): Vitamin B6 metabolism
Organism: Enterococcus faecium DO
6 reactions and 5 genes.
The model file names no subsystems; reactions are grouped by the subsystem or pathway that their identifiers have in BiGG, VMH, KEGG or MetaCyc, so a group may be only a fragment of its pathway.
The model names genes by KEGG entries, such as rru:Rru_A1059. These are probably homologs, not this organism's own genes.

1. PYRIDOXINE-4-DEHYDROGENASE-RXN (rxn38275_c), EC 1.1.1.65
   Pyridoxol + NADP <=> Pyridoxal + NADPH + H+  (cytosol)
   Genes: rru:Rru_A1059 or mrub:DEO27_013860 or bur:Bcep18194_B2855

2. Rxnbwi-11.D (rxn38691_c), EC 2.7.1.35
   ATP + Pyridoxal <=> Pyridoxal phosphate + ADP + H+  (cytosol)
   Genes: efc:EFAU004_00919

3. 2.7.1.35 (Plastidal) (rxn38692_c), EC 2.7.1.-
   ATP + Pyridoxol <=> Pyridoxine phosphate + ADP + H+  (cytosol)
   Genes: efc:EFAU004_00919

4. 2.7.1.35 (Plastidal) (rxn38694_c)
   PM + ATP <=> Pyridoxamine phosphate + ADP + H+  (cytosol)
   Genes: efc:EFAU004_00919

5. NAD-dependent threonine 4-phosphate dehydrogenase (rxn03951_c), EC 1.1.1.262
   4-(Phosphonooxy)-threonine + NAD <=> 2-Amino-3-oxo-4-phosphonooxybutyrate + NADH + H+  (cytosol)
   Genes: rhj:HZY79_12550

6. rxn05116 (rxn05116_c)
   H+ + 2-Amino-3-oxo-4-phosphonooxybutyrate => 3-Amino-2-oxopropyl phosphate + CO2  (cytosol)
   Genes: rhj:HZY79_12550